2-methylpropene degradation in an organism or community that the file does not name
Subsystem of filtered-Reactions.tbl (DriesClose/Validation-PaRMMoSaHN), a genome-scale metabolic model of an organism or community that the file does not name. It holds 26 reactions and 4 genes.

reaction | equation | compartment | EC | gene rule | PMID
Acetyl-CoA:acetyl-CoA C-acetyltransferase | 2 Acetyl-CoA <=> CoA + Acetoacetyl-CoA | cytosol | 2.3.1.16, 2.3.1.9 | EGBHEG_13825 or EGBHEG_24725 | -
(S)-3-Hydroxybutanoyl-CoA:NAD+ oxidoreductase | NAD + (S)-3-Hydroxybutyryl-CoA <=> H+ + NADH + Acetoacetyl-CoA | cytosol | 1.1.1.35 | EGBHEG_23535 | -
butanoyl-CoA:acetyl-CoA C-butanoyltransferase | Acetyl-CoA + Butyryl-CoA <=> CoA + 3-Oxohexanoyl-CoA | cytosol | 2.3.1.9, 2.3.1.16 | EGBHEG_13825 or EGBHEG_24725 | -
(S)-Hydroxyhexanoyl-CoA:NAD+ oxidoreductase | NAD + (S)-Hydroxyhexanoyl-CoA <=> H+ + NADH + 3-Oxohexanoyl-CoA | cytosol | 1.1.1.35 | EGBHEG_23535 | -
(S)-3-Hydroxyhexadecanoyl-CoA:NAD+ oxidoreductase | NAD + (S)-3-Hydroxyhexadecanoyl-CoA <=> H+ + NADH + 3-Oxopalmitoyl-CoA | cytosol | 1.1.1.35 | EGBHEG_23535 | -
(S)-3-Hydroxydodecanoyl-CoA:NAD+ oxidoreductase | NAD + (S)-3-Hydroxydodecanoyl-CoA <=> H+ + NADH + 3-Oxododecanoyl-CoA | cytosol | 1.1.1.35 | EGBHEG_23535 | -
(S)-Hydroxydecanoyl-CoA:NAD+ oxidoreductase | NAD + (S)-Hydroxydecanoyl-CoA <=> H+ + NADH + 3-Oxodecanoyl-CoA | cytosol | 1.1.1.35 | EGBHEG_23535 | -
(S)-Hydroxyoctanoyl-CoA:NAD+ oxidoreductase | NAD + (S)-Hydroxyoctanoyl-CoA <=> H+ + NADH + 3-Oxooctanoyl-CoA | cytosol | 1.1.1.35 | EGBHEG_23535 | -
3alpha,7alpha,24-trihydroxy-5beta-cholestanoyl-CoA:NAD+ oxidoreductase | NAD + 3alpha,7alpha,24-Trihydroxy-5beta-cholestanoyl-CoA <=> H+ + NADH + 3alpha,7alpha-Dihydroxy-5beta-24-oxocholestanoyl-CoA | cytosol | 1.1.1.35 | EGBHEG_23535 | -
3alpha,7alpha,12alpha,24-tetrahydroxy-5beta-cholestanoyl-CoA:NAD+ oxidoreductase | NAD + 3alpha,7alpha,12alpha,24-Tetrahydroxy-5beta-cholestanoyl-CoA <=> H+ + NADH + 3alpha,7alpha,12alpha-Trihydroxy-5beta-24-oxocholestanoyl-CoA | cytosol | 1.1.1.35 | EGBHEG_23535 | -
3alpha,7alpha,12alpha,24-tetrahydroxy-5beta-cholestanoyl-CoA:NAD+ oxidoreductase | NAD + (24R,25R)-3alpha,7alpha,12alpha,24-Tetrahydroxy-5beta-cholestan-26- oyl-CoA <=> H+ + NADH + 3alpha,7alpha,12alpha-Trihydroxy-5beta-24-oxocholestanoyl-CoA | cytosol | 1.1.1.35 | EGBHEG_23535 | -
(3S)-3-Hydroxyacyl-CoA:NAD+ oxidoreductase | NAD + (Hydroxymethylphenyl)succinyl-CoA <=> H+ + NADH + Benzoylsuccinyl-CoA | cytosol | 1.1.1.35 | EGBHEG_23535 | -
ethylene oxide hydrolase | H2O + Ethylene oxide => 1,2-Ethanediol | cytosol | 3.3.2.10 | EGBHEG_12575 | -
(S)-3-hydroxyacyl-CoA:NAD+ oxidoreductase | H+ + NADH + 3-Oxoadipyl-CoA => NAD + (3S)-3-Hydroxyadipyl-CoA | cytosol | 1.1.1.35 | EGBHEG_23535 | -
14,15-EET hydrolase | H2O + 14,15-EET <=> 14,15-DHET | cytosol | 3.3.2.10 | EGBHEG_12575 | -
11,12-EET hydrolase | H2O + 11,12-EET <=> 11,12-DHET | cytosol | 3.3.2.10 | EGBHEG_12575 | -
8,9-EET hydrolase | H2O + 8,9-EET <=> 8,9-DHET | cytosol | 3.3.2.10 | EGBHEG_12575 | -
5,6-EET hydrolase | H2O + 5,6-EET <=> 5,6-DHET | cytosol | 3.3.2.10 | EGBHEG_12575 | -
(3S)-3-Hydroxyacyl-CoA:NAD+ oxidoreductase | NAD + (S)-3-Hydroxyacyl-CoA <=> H+ + NADH + 3-Oxoacyl-CoA | cytosol | 1.1.1.35 | EGBHEG_23535 | -
(S)-3-Hydroxytetradecanoyl-CoA:NAD+ oxidoreductase | H+ + NADH + 3-Oxotetradecanoyl-CoA => NAD + (S)-3-Hydroxytetradecanoyl-CoA | cytosol | 1.1.1.35 | EGBHEG_23535 | -
rxn07680 | NAD + 3-Hydroxy-OPC8-CoA <=> H+ + NADH + 3-Oxo-OPC8-CoA | cytosol | 1.1.1.35 | EGBHEG_23535 | -
rxn07684 | NAD + 3-Hydroxy-OPC6-CoA <=> H+ + NADH + 3-Oxo-OPC6-CoA | cytosol | 1.1.1.35 | EGBHEG_23535 | -
rxn07688 | NAD + 3-Hydroxy-OPC4-CoA <=> H+ + NADH + 3-Oxo-OPC4-CoA | cytosol | 1.1.1.35 | EGBHEG_23535 | -
3-hydroxy-5-methylhex-4-enoyl-CoA:NAD+ oxidoreductase | NAD + 3-Hydroxy-5-methylhex-4-enoyl-CoA <=> H+ + NADH + 5-Methyl-3-oxo-4-hexenoyl-CoA | cytosol | 1.1.1.35 | EGBHEG_23535 | -
3-hydroxyacyl-CoA dehydrogenase (3-oxooctadecanoyl-CoA) | NAD + (S)-3-Hydroxyoctadecanoyl-CoA => H+ + NADH + 3-Oxostearoyl-CoA | cytosol | 1.1.1.35 | EGBHEG_23535 | -
3-Hydroxy-2-methylpropanoate:NAD+ oxidoreductase | NAD + (2R)-3-hydroxy-2-methylpropanoate <=> H+ + NADH + (2S)-2-methyl-3-oxopropanoate | cytosol | 1.1.1.35 | EGBHEG_23535 | -